One subsystem of SRR9219946.asm1 (Gibbons-Lab/2021_microbiome_course_data), a genome-scale metabolic model of an organism or community that the file does not name: 38 reactions and 46 genes.
The model file names no subsystems; reactions are grouped by the subsystem or pathway that their identifiers have in BiGG, VMH, KEGG or MetaCyc, so a group may be only a fragment of its pathway.

1. D-alanine-D-alanine dipeptidase, EC 3.4.13.22
   D-Alanyl-D-alanine + H2O -> 2 D-Alanine  (cytosol)
   Genes: k141_203_113 or k141_26_6

2. Murein D,D-endopeptidase (murein3px4p) (periplasm)
   H2O + Two disacharide linked murein units, tripeptide crosslinked tetrapeptide (A2pm->D-ala) (middle of chain) -> Two linked disacharide tetrapeptide and tripeptide murein units (uncrosslinked, middle of chain)  (periplasm)
   Genes: k141_111_78 or k141_131_116 or k141_131_75 or k141_134_165 or k141_203_119 or k141_60_249 or k141_60_45

3. Murein lytic transglycosylase (murein4p3p) (periplasm)
   Two linked disacharide tetrapeptide and tripeptide murein units (uncrosslinked, middle of chain) -> N-Acetyl-D-glucosamine(anhydrous)N-Acetylmuramyl-tripeptide + N-Acetyl-D-glucosamine(anhydrous)N-Acetylmuramyl-tetrapeptide  (periplasm)
   Genes: k141_143_24 or k141_148_158 or k141_1_110 or k141_64_12 or k141_64_185 or k141_64_299 or k141_68_49 or k141_69_2

4. N-Acetyl-D-glucosamine(anhydrous)N-Acetylmuramyl-tripeptide amidase (periplasm)
   N-Acetyl-D-glucosamine(anhydrous)N-Acetylmuramyl-tripeptide + H2O -> L-alanine-D-glutamate-meso-2,6-diaminoheptanedioate + N-Acetyl-D-glucosamine(anhydrous)N-Acetylmuramic acid  (periplasm)
   Genes: k141_111_160 or k141_117_72 or k141_64_184 or k141_92_157

5. Tripeptide (LalaDgluMdap) transport via ABC system (periplasm)
   L-alanine-D-glutamate-meso-2,6-diaminoheptanedioate [periplasm] + ATP [cytosol] + H2O [cytosol] -> L-alanine-D-glutamate-meso-2,6-diaminoheptanedioate [cytosol] + ADP [cytosol] + H+ [cytosol] + Phosphate [cytosol]
   Genes: k141_131_70 or k141_131_71 or k141_131_72 or k141_131_73 or (k141_131_70 and k141_131_71 and k141_131_72 and k141_131_73) or (k141_17_12 and k141_17_13 and k141_17_14 and k141_17_15 and k141_17_16) or (k141_17_12 and k141_17_13 and k141_17_14 and k141_17_15 and k141_30_80)

6. L-alanyl-gamma-D-glutamyl-meso-diaminopimelate hydrolase
   L-alanine-D-glutamate-meso-2,6-diaminoheptanedioate + H2O -> Meso-2,6-Diaminoheptanedioate + L-alanine-D-glutamate  (cytosol)
   Genes: k141_30_84

7. L-alanyl-gamma-glutamate epimerase, EC 5.1.1.20
   L-alanine-D-glutamate <-> L-alanine-L-glutamate  (cytosol)
   Genes: k141_30_85

8. L-alanyl-gamma-L-glutamate peptidase, EC 3.4.13.18
   L-alanine-L-glutamate + H2O -> L-Alanine + L-Glutamate  (cytosol)
   Genes: k141_117_134 or k141_211_73 or k141_40_52

9. UDP-N-acetylmuramate:L-alanyl-gamma-D-glutamyl-meso-diaminopimelate ligase
   L-alanine-D-glutamate-meso-2,6-diaminoheptanedioate + ATP + UDP-N-acetylmuramate -> ADP + H+ + Phosphate + UDP-N-acetylmuramoyl-L-alanyl-D-gamma-glutamyl-meso-2,6-diaminopimelate  (cytosol)
   Genes: k141_40_26

10. GlcNAc-anhMurNAc transport in via proton symport (periplasm)
   N-Acetyl-D-glucosamine(anhydrous)N-Acetylmuramic acid [periplasm] + H+ [periplasm] -> N-Acetyl-D-glucosamine(anhydrous)N-Acetylmuramic acid [cytosol] + H+ [cytosol]
   Genes: k141_203_60

11. N-Acetyl-D-glucosamine(anhydrous)N-Acetylmuramyl beta -1,4-N-acetylglucosaminidase
   N-Acetyl-D-glucosamine(anhydrous)N-Acetylmuramic acid + H2O -> N-Acetyl-D-glucosamine + 1,6-anhydrous-N-Acetylmuramate  (cytosol)
   Genes: k141_203_92 or k141_69_12

12. N-acetylglucosamine kinase, EC 2.7.1.59
   N-Acetyl-D-glucosamine + ATP -> N-Acetyl-D-glucosamine 6-phosphate + ADP + H+  (cytosol)
   Genes: k141_69_24

13. 1,6-anhydrous-N-Acetylmuramate kinase
   1,6-anhydrous-N-Acetylmuramate + ATP + H2O -> N-acetylmuramate 6-phosphate + ADP + H+  (cytosol)
   Genes: k141_60_30

14. GlcNAc-anhMurNAc tripeptide transport in via proton symport (periplasm)
   N-Acetyl-D-glucosamine(anhydrous)N-Acetylmuramyl-tripeptide [periplasm] + H+ [periplasm] -> N-Acetyl-D-glucosamine(anhydrous)N-Acetylmuramyl-tripeptide [cytosol] + H+ [cytosol]
   Genes: k141_203_60

15. N-Acetyl-D-glucosamine(anhydrous)N-Acetylmuramyl-tripeptide amidase
   N-Acetyl-D-glucosamine(anhydrous)N-Acetylmuramyl-tripeptide + H2O -> L-alanine-D-glutamate-meso-2,6-diaminoheptanedioate + N-Acetyl-D-glucosamine(anhydrous)N-Acetylmuramic acid  (cytosol)
   Genes: k141_148_273 or k141_64_184

16. N-Acetyl-D-glucosamine(anhydrous)N-Acetylmuramyl-tripeptide beta -1,4-N-acetylglucosaminidase
   N-Acetyl-D-glucosamine(anhydrous)N-Acetylmuramyl-tripeptide + H2O -> N-Acetyl-D-glucosamine + 1,6-anhydrous-N-Acetylmuramyl-tripeptide  (cytosol)
   Genes: k141_203_92 or k141_69_12

17. Anhydrous-N-Acetylmuramyl-tripeptide amidase
   1,6-anhydrous-N-Acetylmuramyl-tripeptide + H2O -> L-alanine-D-glutamate-meso-2,6-diaminoheptanedioate + 1,6-anhydrous-N-Acetylmuramate  (cytosol)
   Genes: k141_148_273 or k141_64_184

18. N-Acetyl-D-glucosamine(anhydrous)N-Acetylmuramyl-tetrapeptide amidase (periplasm)
   N-Acetyl-D-glucosamine(anhydrous)N-Acetylmuramyl-tetrapeptide + H2O -> L-alanine-D-glutamate-meso-2,6-diaminoheptanedioate-D-alanine + N-Acetyl-D-glucosamine(anhydrous)N-Acetylmuramic acid  (periplasm)
   Genes: k141_111_160 or k141_117_72 or k141_64_184 or k141_92_157

19. Tetrapeptide L,D-carboxypeptidase (periplasm)
   L-alanine-D-glutamate-meso-2,6-diaminoheptanedioate-D-alanine + H2O -> L-alanine-D-glutamate-meso-2,6-diaminoheptanedioate + D-Alanine  (periplasm)
   Genes: k141_131_75

20. Tetrapeptide (LalaDgluMdapDala) transport via ABC system (periplasm)
   L-alanine-D-glutamate-meso-2,6-diaminoheptanedioate-D-alanine [periplasm] + ATP [cytosol] + H2O [cytosol] -> L-alanine-D-glutamate-meso-2,6-diaminoheptanedioate-D-alanine [cytosol] + ADP [cytosol] + H+ [cytosol] + Phosphate [cytosol]
   Genes: k141_131_70 or k141_131_71 or k141_131_72 or k141_131_73 or (k141_131_70 and k141_131_71 and k141_131_72 and k141_131_73) or (k141_17_12 and k141_17_13 and k141_17_14 and k141_17_15) or (k141_17_12 and k141_17_13 and k141_17_14 and k141_17_15 and k141_17_16)

21. Tetrapeptide L,D-carboxypeptidase
   L-alanine-D-glutamate-meso-2,6-diaminoheptanedioate-D-alanine + H2O -> L-alanine-D-glutamate-meso-2,6-diaminoheptanedioate + D-Alanine  (cytosol)
   Genes: k141_68_50

22. UDP-N-acetylmuramate:L-alanyl-gamma-D-glutamyl-meso-diaminopimelate-D-alanine ligase
   L-alanine-D-glutamate-meso-2,6-diaminoheptanedioate-D-alanine + ATP + UDP-N-acetylmuramate -> ADP + H+ + Phosphate + UDP-N-acetylmuramoyl-L-alanyl-D-gamma-glutamyl-meso-2,6-diaminopimelate-D-alanine  (cytosol)
   Genes: k141_40_26

23. UDP-N-acetylmuramoyl-L-alanyl-D-gamma-glutamyl-meso-2,6-diaminopimelate-D-alanine L,D-carboxypeptidase
   H2O + UDP-N-acetylmuramoyl-L-alanyl-D-gamma-glutamyl-meso-2,6-diaminopimelate-D-alanine -> D-Alanine + UDP-N-acetylmuramoyl-L-alanyl-D-gamma-glutamyl-meso-2,6-diaminopimelate  (cytosol)
   Genes: k141_68_50

24. N-Acetyl-D-glucosamine(anhydrous)N-Acetylmuramyl-tetrapeptide L,D-carboxypeptidase (periplasmic)
   N-Acetyl-D-glucosamine(anhydrous)N-Acetylmuramyl-tetrapeptide + H2O -> D-Alanine + N-Acetyl-D-glucosamine(anhydrous)N-Acetylmuramyl-tripeptide  (periplasm)
   Genes: k141_131_75

25. GlcNAc-anhMurNAc tetrapeptide transport in via proton symport (periplasm)
   N-Acetyl-D-glucosamine(anhydrous)N-Acetylmuramyl-tetrapeptide [periplasm] + H+ [periplasm] -> N-Acetyl-D-glucosamine(anhydrous)N-Acetylmuramyl-tetrapeptide [cytosol] + H+ [cytosol]
   Genes: k141_203_60

26. N-Acetyl-D-glucosamine(anhydrous)N-Acetylmuramyl-tetrapeptide amidase
   N-Acetyl-D-glucosamine(anhydrous)N-Acetylmuramyl-tetrapeptide + H2O -> L-alanine-D-glutamate-meso-2,6-diaminoheptanedioate-D-alanine + N-Acetyl-D-glucosamine(anhydrous)N-Acetylmuramic acid  (cytosol)
   Genes: k141_148_273 or k141_64_184

27. N-Acetyl-D-glucosamine(anhydrous)N-Acetylmuramyl-tetrapeptide L,D-carboxypeptidase
   N-Acetyl-D-glucosamine(anhydrous)N-Acetylmuramyl-tetrapeptide + H2O -> D-Alanine + N-Acetyl-D-glucosamine(anhydrous)N-Acetylmuramyl-tripeptide  (cytosol)
   Genes: k141_68_50

28. N-Acetyl-D-glucosamine(anhydrous)N-Acetylmuramyl-tetrapeptide beta -1,4-N-acetylglucosaminidase
   N-Acetyl-D-glucosamine(anhydrous)N-Acetylmuramyl-tetrapeptide + H2O -> N-Acetyl-D-glucosamine + 1,6-anhydrous-N-Acetylmuramyl-tetrapeptide  (cytosol)
   Genes: k141_203_92 or k141_69_12

29. Anhydrous-N-Acetylmuramyl-tetrapeptide amidase
   1,6-anhydrous-N-Acetylmuramyl-tetrapeptide + H2O -> L-alanine-D-glutamate-meso-2,6-diaminoheptanedioate-D-alanine + 1,6-anhydrous-N-Acetylmuramate  (cytosol)
   Genes: k141_148_273 or k141_64_184

30. Anhydrous-N-Acetylmuramyl-tetrapeptide L,D-carboxypeptidase
   1,6-anhydrous-N-Acetylmuramyl-tetrapeptide + H2O -> D-Alanine + 1,6-anhydrous-N-Acetylmuramyl-tripeptide  (cytosol)
   Genes: k141_68_50

31. Murein D,D-endopeptidase (murein5px4p) (periplasm)
   H2O + Two disacharide linked murein units, pentapeptide crosslinked tetrapeptide (A2pm->D-ala) (middle of chain) -> Two linked disacharide pentapeptide and tetrapeptide murein units (uncrosslinked, middle of chain)  (periplasm)
   Genes: k141_111_78 or k141_131_116 or k141_131_75 or k141_134_165 or k141_203_119 or k141_60_249 or k141_60_45

32. Murein D,D-endopeptidase (murein4px4px4p) (periplasm)
   H2O + Three disacharide linked murein units (tetrapeptide crosslinked tetrapeptide (A2pm->D-ala) & tetrapeptide corsslinked tetrapeptide (A2pm->D-ala)) (middle of chain) -> Three disacharide linked murein units (tetrapeptide crosslinked tetrapeptide (A2pm->D-ala), one uncrosslinked tetrapaptide) (middle of chain)  (periplasm)
   Genes: k141_111_78 or k141_131_116 or k141_131_75 or k141_134_165 or k141_203_119 or k141_60_249 or k141_60_45

33. Murein lytic transglycosylase (murein4px4p4p) (periplasm)
   Three disacharide linked murein units (tetrapeptide crosslinked tetrapeptide (A2pm->D-ala), one uncrosslinked tetrapaptide) (middle of chain) -> N-Acetyl-D-glucosamine(anhydrous)N-Acetylmuramyl-tetrapeptide + Two disacharide linked murein units, tetrapeptide corsslinked tetrapeptide (A2pm->D-ala) (middle of chain)  (periplasm)
   Genes: k141_143_24 or k141_148_158 or k141_1_110 or k141_64_12 or k141_64_185 or k141_64_299 or k141_68_49 or k141_69_2

34. Murein D,D-endopeptidase (murein4px4p) (periplasm)
   H2O + Two disacharide linked murein units, tetrapeptide corsslinked tetrapeptide (A2pm->D-ala) (middle of chain) -> Two linked disacharide tetrapeptide murein units (uncrosslinked, middle of chain)  (periplasm)
   Genes: k141_111_78 or k141_131_116 or k141_131_75 or k141_134_165 or k141_203_119 or k141_60_249 or k141_60_45

35. Murein lytic transglycosylase (murein4p4p) (periplasm)
   Two linked disacharide tetrapeptide murein units (uncrosslinked, middle of chain) -> 2 N-Acetyl-D-glucosamine(anhydrous)N-Acetylmuramyl-tetrapeptide  (periplasm)
   Genes: k141_143_24 or k141_148_158 or k141_1_110 or k141_64_12 or k141_64_185 or k141_64_299 or k141_68_49 or k141_69_2

36. Murein L,D-endopeptidase (murein3px3p) (periplasm)
   H2O + Two disacharide linked murein units, tripeptide crosslinked tripeptide (A2pm->A2pm) (middle of chain) -> Two linked disacharide tripeptide murein units (uncrosslinked, middle of chain)  (periplasm)
   Genes: k141_111_211 or k141_111_78 or k141_60_154 or k141_60_249

37. Murein lytic transglycosylase (murein3p3p) (periplasm)
   Two linked disacharide tripeptide murein units (uncrosslinked, middle of chain) -> 2 N-Acetyl-D-glucosamine(anhydrous)N-Acetylmuramyl-tripeptide  (periplasm)
   Genes: k141_143_24 or k141_148_158 or k141_1_110 or k141_64_12 or k141_64_185 or k141_64_299 or k141_68_49 or k141_69_2

38. Murein L,D-endopeptidase (murein5px3p) (periplasm)
   H2O + Two disacharide linked murein units, pentapeptide corsslinked tripeptide (A2pm->A2pm) (middle of chain) -> Two linked disacharide pentapeptide and tripeptide murein units (uncrosslinked, middle of chain)  (periplasm)
   Genes: k141_111_211 or k141_111_78 or k141_60_154 or k141_60_249

Genes: k141_131_70, k141_131_71, k141_131_72, k141_131_73, k141_17_12, k141_17_13, k141_17_14, k141_17_15, k141_17_16, k141_30_80, k141_68_50, k141_131_75, k141_69_24, k141_148_273, k141_64_184, k141_111_160, k141_117_72, k141_92_157, k141_203_92, k141_69_12, k141_203_60, k141_203_113, k141_26_6, k141_30_85, k141_60_30, k141_30_84, k141_117_134, k141_211_73, k141_40_52, k141_111_78, k141_131_116, k141_134_165, k141_203_119, k141_60_249, k141_60_45, k141_111_211, k141_60_154, k141_143_24, k141_148_158, k141_1_110, k141_64_12, k141_64_185, k141_64_299, k141_68_49, k141_69_2, k141_40_26

Subsystem: Murein Recycling